Inorganic Ion Transport and Metabolism in an organism or community that the file does not name
Subsystem of iECS88_1305 (pascalaldo/bigg_models_data), a genome-scale metabolic model of an organism or community that the file does not name. It holds 120 reactions and 80 genes.

1. silver transport out via proton antiport (AGt3)
   H+ [extracellular space] + silver [cytosol] => H+ [cytosol] + silver [extracellular space]
   Genes: ECS88_0609 and ECS88_0610 and ECS88_0611 and ECS88_0612

2. aerobactin reductase (ARBTNR1)
   2 Aerobactin + FADH2 => FAD + 2 Fe2+ + 2 H+ + 2 aerobactin minus Fe3  (cytosol)

3. aerobactin secretion (to periplasm) (ARBTNtpp)
   H+ [periplasm] + aerobactin minus Fe3 [cytosol] => aerobactin minus Fe3 [periplasm] + H+ [cytosol]

4. iron (Fe+2) transport out via proton antiport (periplasm) (FE2t3pp)
   H+ [periplasm] + Fe2+ [cytosol] => H+ [cytosol] + Fe2+ [periplasm]
   Genes: ECS88_4365

5. iron (II) transport via ABC system (periplasm) (FE2abcpp)
   H2O [cytosol] + Fe2+ [periplasm] + ATP [cytosol] => Phosphate [cytosol] + H+ [cytosol] + Fe2+ [cytosol] + ADP [cytosol]
   Genes: ECS88_3796

6. iron (II) transport in via proton symport (periplasm) (FE2t2pp)
   H+ [periplasm] + Fe2+ [periplasm] => Fe2+ [cytosol] + H+ [cytosol]
   Genes: ECS88_2586

7. iron (+2) transport in via permease (no H+) (FE2tpp)
   Fe2+ [periplasm] => Fe2+ [cytosol]
   Genes: ECS88_3437

8. ferroxidase (FEROpp), EC 1.16.3.1
   4 H+ + O2 + 4 Fe2+ => 2 H2O + 4 Fe3+  (periplasm)
   Genes: ECS88_0132

9. iron (III) transport via ABC system (periplasm to cytoplasm) (FE3abcpp), EC 3.6.3.30
   ATP [cytosol] + Fe3+ [periplasm] + H2O [cytosol] => Phosphate [cytosol] + Fe3+ [cytosol] + ADP [cytosol] + H+ [cytosol]

10. aerobactin reductase (ARBTNR2)
   2 Aerobactin + Reduced FMN => 2 Fe2+ + FMN + 2 H+ + 2 aerobactin minus Fe3  (cytosol)

11. aerobactin reductase (ARBTNR3)
   2 Aerobactin + Reduced riboflavin => Riboflavin + 2 Fe2+ + 2 H+ + 2 aerobactin minus Fe3  (cytosol)

12. aerobactin Fe-loading reaction (spontaneous) (ARBTNexs)
   Fe3+ + aerobactin minus Fe3 => Aerobactin  (extracellular space)
   Genes: none (spontaneous)

13. calcium (Ca+2) transport out via proton antiport (periplasm) (CA2t3pp)
   H+ [periplasm] + Calcium [cytosol] => Calcium [periplasm] + H+ [cytosol]
   Genes: ECS88_1285

14. calcium / sodium antiporter (1:1) (CAt6pp)
   Sodium [periplasm] + Calcium [cytosol] <=> Calcium [periplasm] + Sodium [cytosol]
   Genes: ECS88_3578

15. chloride transport out via proton antiport (2:1) (periplasm) (CLt3_2pp)
   H+ [cytosol] + 2 Chloride [periplasm] => 2 Chloride [cytosol] + H+ [periplasm]
   Genes: ECS88_0166 or ECS88_1637

16. coprogen(Fe(III)) reductase (CPGNR1)
   FADH2 + 2 coprogen => FAD + 2 H+ + 2 Fe2+ + 2 coprogen unloaded (no Fe(III))  (cytosol)

17. coprogen unloaded secretion (CPGNUtpp)
   H+ [periplasm] + coprogen unloaded (no Fe(III)) [cytosol] => coprogen unloaded (no Fe(III)) [periplasm] + H+ [cytosol]

18. coprogen unloaded secretion (extracellular) (CPGNUtex)
   coprogen unloaded (no Fe(III)) [periplasm] + H+ [periplasm] => coprogen unloaded (no Fe(III)) [extracellular space] + H+ [cytosol]

19. coprogen Fe-loading reaction (spontaneaous) (CPGNexs)
   Fe3+ + coprogen unloaded (no Fe(III)) => coprogen  (extracellular space)
   Genes: none (spontaneous)

20. coprogen(Fe(III)) reductase (CPGNR2)
   2 coprogen + Reduced FMN => 2 coprogen unloaded (no Fe(III)) + FMN + 2 Fe2+ + 2 H+  (cytosol)

21. coprogen(Fe(III)) reductase (CPGNR3)
   2 coprogen + Reduced riboflavin => Riboflavin + 2 coprogen unloaded (no Fe(III)) + 2 Fe2+ + 2 H+  (cytosol)

22. Copper (Cu +1) ABC transporter (periplasm) (CU1abcpp), EC 3.6.3.54
   ATP [cytosol] + H2O [cytosol] + Cu+ [cytosol] => Phosphate [cytosol] + ADP [cytosol] + Cu+ [periplasm] + H+ [cytosol]
   Genes: ECS88_0485

23. Cuprous Oxidase (Cu+1) (CU1Opp), EC 1.16.3
   4 H+ + O2 + 4 Cu+ => 2 H2O + 4 Cu2+  (periplasm)
   Genes: ECS88_0132

24. copper transport in via permease (no H+) (CU2tpp)
   Cu2+ [periplasm] => Cu2+ [cytosol]
   Genes: ECS88_3437

25. Copper (Cu+2) ABC transporter (periplasm) (CU2abcpp), EC 3.6.3, 3.6.3.4
   ATP [cytosol] + Cu2+ [cytosol] + H2O [cytosol] => Phosphate [cytosol] + ADP [cytosol] + H+ [cytosol] + Cu2+ [periplasm]
   Genes: ECS88_3872

26. Cyanide sulfurtransferase (periplasmic) (CYANSTpp), EC 2.8.1.1
   Thiosulfate + Hydrogen cyanide => Thiocyanate + H+ + Sulfite  (periplasm)
   Genes: ECS88_1449

27. FMNH2-dependent monooxygenase (FDMO), EC 1.14.14.5
   O2 + Isethionic acid + Reduced FMN => H2O + FMN + Sulfite + Glycolaldehyde + H+  (cytosol)
   Genes: ECS88_0963

28. FMNH2-dependent monooxygenase (methanesulfonate) (FDMO2), EC 1.14.14.34, 1.14.14.5, 1.14.14.
   methanesulfonate + O2 + Reduced FMN => Formaldehyde + H2O + H+ + FMN + Sulfite  (cytosol)
   Genes: ECS88_0963

29. FMNH2-dependent monooxygenase (ethanesulfonate) (FDMO3)
   ethanesulfonate + O2 + Reduced FMN => Acetaldehyde + FMN + H2O + H+ + Sulfite  (cytosol)
   Genes: ECS88_0963

30. FMNH2-dependent monooxygenase (butanesulfonate) (FDMO4), EC 1.14.14.5
   O2 + butanesulfonate + Reduced FMN => Sulfite + FMN + H+ + H2O + Butanal  (cytosol)
   Genes: ECS88_0963

31. FMNH2-dependent monooxygenase (sulfoacetate) (FDMO6)
   sulfoacetate + O2 + Reduced FMN => Sulfite + Glyoxylate + FMN + H2O + H+  (cytosol)
   Genes: ECS88_0963

32. iron transport from ferric-dicitrate via ABC system (periplasm) (FE3DCITabcpp)
   H2O [cytosol] + Fe(III)dicitrate [periplasm] + ATP [cytosol] => Phosphate [cytosol] + H+ [cytosol] + 2 Citrate [cytosol] + ADP [cytosol] + Fe3+ [cytosol]
   Genes: ECS88_4863 and ECS88_4862 and ECS88_4861 and ECS88_4860

33. ferric 2,3-dihydroxybenzoylserine transport via ABC system (periplasm) (FE3DHBZSabcpp)
   ATP [cytosol] + H2O [cytosol] + ferric 2,3-dihydroxybenzoylserine [periplasm] => Phosphate [cytosol] + ADP [cytosol] + ferric 2,3-dihydroxybenzoylserine [cytosol] + H+ [cytosol]
   Genes: ECS88_0631 and ECS88_0627 and ECS88_0629 and ECS88_0628

34. release of Fe(III) from ferric 2,3-dihydroxybenzoylserine (FE3DHBZR)
   ferric 2,3-dihydroxybenzoylserine => Fe3+ + 2,3-dihydroxybenzoylserine  (cytosol)

35. ferric-dicitrate transport via ABC system (periplasm) (FE3HOXabcpp)
   H2O [cytosol] + Fe(III)hydroxamate [periplasm] + ATP [cytosol] => Phosphate [cytosol] + Fe(III)hydroxamate [cytosol] + ADP [cytosol] + H+ [cytosol]
   Genes: ECS88_0164 and ECS88_0162 and ECS88_0163

36. Fe(III)hydroxamate reductase (FE3HOXR1)
   2 Fe(III)hydroxamate + FADH2 => FAD + 2 Fe(III)hydoxamate, unloaded + 2 Fe2+ + 2 H+  (cytosol)

37. Fe(III)hydroxamate unloaded secretion (FE3HOXUtex)
   H+ [periplasm] + Fe(III)hydoxamate, unloaded [cytosol] => H+ [cytosol] + Fe(III)hydoxamate, unloaded [periplasm]

38. Fe(III)hydroxamate unloaded secretion (extracellular) (FE3HOXUtpp)
   H+ [periplasm] + Fe(III)hydoxamate, unloaded [periplasm] => Fe(III)hydoxamate, unloaded [extracellular space] + H+ [cytosol]

39. Fe(III) hydroxamate Fe-loading reaction (spontaneaous) (FE3HOXexs)
   Fe(III)hydoxamate, unloaded + Fe3+ => Fe(III)hydroxamate  (extracellular space)
   Genes: none (spontaneous)

40. Fe(III)hydroxamate reductase (FE3HOXR2)
   2 Fe(III)hydroxamate + Reduced FMN => 2 Fe2+ + FMN + 2 Fe(III)hydoxamate, unloaded + 2 H+  (cytosol)

41. Fe(III)hydroxamate reductase (FE3HOXR3)
   2 Fe(III)hydroxamate + Reduced riboflavin => Riboflavin + 2 Fe(III)hydoxamate, unloaded + 2 Fe2+ + 2 H+  (cytosol)

42. ferrichrome transport via ABC system (periplasm) (FECRMabcpp), EC 3.6.3.34
   ATP [cytosol] + H2O [cytosol] + Ferrichrome [periplasm] => Phosphate [cytosol] + ADP [cytosol] + H+ [cytosol] + Ferrichrome [cytosol]
   Genes: ECS88_0164 and ECS88_0162 and ECS88_0163

43. Ferrichrome reductase (FECRMR1)
   FADH2 + 2 Ferrichrome => 2 Ferrichrome minus Fe(III) + FAD + 2 H+ + 2 Fe2+  (cytosol)

44. ferrichrome (minus Fe) secretion (to periplasm) (FECRMUtpp)
   Ferrichrome minus Fe(III) [cytosol] + H+ [periplasm] => Ferrichrome minus Fe(III) [periplasm] + H+ [cytosol]

45. ferrichrome (minus Fe) secretion (to extracellular) (FECRMUtex)
   H+ [periplasm] + Ferrichrome minus Fe(III) [periplasm] => Ferrichrome minus Fe(III) [extracellular space] + H+ [cytosol]

46. ferrichrome Fe(III)-loading reaction (spontaneous) (FECRMexs)
   Ferrichrome minus Fe(III) + Fe3+ => Ferrichrome  (extracellular space)
   Genes: none (spontaneous)

47. Ferrichrome reductase (FECRMR2)
   Reduced FMN + 2 Ferrichrome => 2 Ferrichrome minus Fe(III) + 2 Fe2+ + FMN + 2 H+  (cytosol)

48. Ferrichrome reductase (FECRMR3)
   Reduced riboflavin + 2 Ferrichrome => 2 Ferrichrome minus Fe(III) + Riboflavin + 2 H+ + 2 Fe2+  (cytosol)

49. Fe-enterobactin transport via ABC system (periplasm) (FEENTERabcpp), EC 3.6.3.34
   ATP [cytosol] + Fe-enterobactin [periplasm] + H2O [cytosol] => Phosphate [cytosol] + Fe-enterobactin [cytosol] + ADP [cytosol] + H+ [cytosol]
   Genes: ECS88_0631 and ECS88_0627 and ECS88_0629 and ECS88_0628

50. Enterochelin Esterase (Fe containing) (ENTERES2)
   Fe-enterobactin + 3 H2O => Fe3+ + 3 H+ + 3 2,3-dihydroxybenzoylserine  (cytosol)
   Genes: ECS88_0623

51. Fe-enterobactin reduction (Fe(III)-unloading) (FEENTERR1)
   2 Fe-enterobactin + FADH2 => FAD + 2 Fe2+ + 2 H+ + 2 Enterochelin  (cytosol)

52. Enterochelin Esterase (ENTERES), EC 3.1.1
   3 H2O + Enterochelin => 3 H+ + 3 2,3-dihydroxybenzoylserine  (cytosol)
   Genes: ECS88_0623

53. Glycosyl transferase (ENTERGLCT1)
   UDPglucose + Enterochelin => Enterobactin monoglycosylated + UDP + H+  (cytosol)
   Genes: iroB

54. Glycosyl transferase (ENTERGLCT2)
   Enterobactin monoglycosylated + UDPglucose => UDP + H+ + Salmochelin-S4  (cytosol)
   Genes: iroB

55. enterobactin hydrolase (ENTERH)
   Enterochelin + H2O => 2-3-dihydroxybenzoylserine trimer  (cytosol)
   Genes: ECS88_0623

56. Fe-enterobactin reduction (Fe(III)-unloading) (FEENTERR2)
   2 Fe-enterobactin + Reduced FMN => 2 Fe2+ + FMN + 2 H+ + 2 Enterochelin  (cytosol)

57. Fe-enterobactin reduction (Fe(III)-unloading) (FEENTERR3)
   2 Fe-enterobactin + Reduced riboflavin => Riboflavin + 2 H+ + 2 Fe2+ + 2 Enterochelin  (cytosol)

58. enterochelin transport (secretion periplasm) (FEENTERtex)
   Enterochelin [periplasm] + H+ [periplasm] => Enterochelin [extracellular space] + H+ [cytosol]
   Genes: ECS88_3429

59. enterobactin Fe(III) binding (spontaneous) (FEENTERexs)
   Enterochelin + Fe3+ => Fe-enterobactin  (extracellular space)
   Genes: none (spontaneous)

60. ferroxamine transport via ABC system (periplasm) (FEOXAMabcpp)
   ATP [cytosol] + H2O [cytosol] + ferroxamine [periplasm] => Phosphate [cytosol] + ADP [cytosol] + ferroxamine [cytosol] + H+ [cytosol]
   Genes: ECS88_0164 and ECS88_0162 and ECS88_0163

61. ferroxamine reductase (FEOXAMR1)
   FADH2 + 2 ferroxamine => FAD + 2 ferroxamine minus Fe(3) + 2 Fe2+ + 2 H+  (cytosol)
   Genes: ECS88_4989

62. ferroxamine (minus Fe3) secretion (to periplasm) (FEOXAMUtpp)
   H+ [periplasm] + ferroxamine minus Fe(3) [cytosol] => ferroxamine minus Fe(3) [periplasm] + H+ [cytosol]

63. ferroxamine (minus Fe3) secretion (to extracellular) (FEOXAMUtex)
   ferroxamine minus Fe(3) [periplasm] + H+ [periplasm] => ferroxamine minus Fe(3) [extracellular space] + H+ [cytosol]

64. ferroxamine Fe3-loading reaction (spontaneous) (FEOXAMexs)
   ferroxamine minus Fe(3) + Fe3+ => ferroxamine  (extracellular space)
   Genes: none (spontaneous)

65. ferroxamine reductase (FEOXAMR2)
   2 ferroxamine + Reduced FMN => 2 Fe2+ + FMN + 2 ferroxamine minus Fe(3) + 2 H+  (cytosol)
   Genes: ECS88_4989

66. ferroxamine reductase (FEOXAMR3)
   2 ferroxamine + Reduced riboflavin => Riboflavin + 2 Fe2+ + 2 ferroxamine minus Fe(3) + 2 H+  (cytosol)
   Genes: ECS88_4989

67. Hydrogen sulfide oxidation (H2SO)
   Hydrogen sulfide + 2 O2 => Sulfate + 2 H+  (cytosol)

68. Mercury (Hg+2) ABC transporter (periplasm) (HG2abcpp)
   ATP [cytosol] + Hg2+ [cytosol] + H2O [cytosol] => Phosphate [cytosol] + Hg2+ [periplasm] + ADP [cytosol] + H+ [cytosol]
   Genes: ECS88_3872

69. mercury (Hg+2) transport out via proton antiport (periplasm) (HG2t3pp)
   H+ [periplasm] + Hg2+ [cytosol] => Hg2+ [periplasm] + H+ [cytosol]
   Genes: ECS88_4365

70. magnesium (Mg+2) transport in/out via proton antiport (periplasm) (MG2t3_2pp)
   magnesium [periplasm] + 2 H+ [cytosol] <=> 2 H+ [periplasm] + magnesium [cytosol]

71. magnesium (+2) transport in via diffusion (MG2tpp)
   magnesium [periplasm] => magnesium [cytosol]
   Genes: ECS88_4242

72. Magnesium (Mg+2) ABC transporter (ubtake, periplasm) (MG2uabcpp), EC 3.6.3.2
   H2O [cytosol] + magnesium [periplasm] + ATP [cytosol] => Phosphate [cytosol] + H+ [cytosol] + ADP [cytosol] + magnesium [cytosol]
   Genes: ECS88_4832

73. molybdate transport via ABC system (periplasm) (MOBDabcpp), EC 3.6.3.29
   ATP [cytosol] + H2O [cytosol] + Molybdate [periplasm] => Phosphate [cytosol] + ADP [cytosol] + Molybdate [cytosol] + H+ [cytosol]
   Genes: (ECS88_0779 and ECS88_0780 and ECS88_0781) or (ECS88_2611 and ECS88_2613 and ECS88_2612 and ECS88_4367) or (ECS88_2611 and ECS88_2614 and ECS88_2613 and ECS88_2612)

74. nitrious oxide transport (diffusion) (N2Otpp)
   Nitrous oxide [periplasm] <=> Nitrous oxide [cytosol]
   Genes: none (spontaneous)

75. sodium proton antiporter (H:NA is 1.5) (periplasm) (NAt3_1p5pp)
   3 H+ [periplasm] + 2 Sodium [cytosol] => 3 H+ [cytosol] + 2 Sodium [periplasm]
   Genes: ECS88_1249

76. sodium proton antiporter (H:NA is 2) (periplasm) (NAt3_2pp)
   2 H+ [periplasm] + Sodium [cytosol] => 2 H+ [cytosol] + Sodium [periplasm]
   Genes: ECS88_0020

77. sodium transport out via proton antiport (cytoplasm to periplasm) (NAt3pp)
   H+ [periplasm] + Sodium [cytosol] => H+ [cytosol] + Sodium [periplasm]
   Genes: ECS88_0859 or ECS88_1285

78. ammonia reversible transport (periplasm) (NH4tpp)
   Ammonium [periplasm] <=> Ammonium [cytosol]
   Genes: ECS88_0448 (can also be spontaneous)

79. NO transport (diffusion) (NOtpp)
   Nitric oxide [periplasm] <=> Nitric oxide [cytosol]
   Genes: none (spontaneous)

80. o2 transport via diffusion (periplasm) (O2tpp)
   O2 [periplasm] <=> O2 [cytosol]
   Genes: none (spontaneous)

81. phosphate reversible transport via symport (periplasm) (PIt2rpp)
   H+ [periplasm] + Phosphate [periplasm] <=> Phosphate [cytosol] + H+ [cytosol]
   Genes: ECS88_3369

82. phosphate transport via ABC system (uptake, periplasm) (PIuabcpp), EC 3.6.3.27
   H2O [cytosol] + Phosphate [periplasm] + ATP [cytosol] => 2 Phosphate [cytosol] + H+ [cytosol] + ADP [cytosol]
   Genes: ECS88_4148 and ECS88_4147 and ECS88_4149 and ECS88_4150

83. selenate transport via proton symport (periplasm) (SELtpp)
   Selenate [periplasm] + 2 H+ [periplasm] => 2 H+ [cytosol] + Selenate [cytosol]
   Genes: ECS88_2611 and ECS88_2614 and ECS88_2613 and ECS88_2612

84. selenate reductase (SELR)
   Menaquinol 8 + Selenate => H2O + Menaquinone 8 + selenite  (cytosol)
   Genes: ECS88_1632 and ECS88_1633 and ECS88_1634 and ECS88_1635

85. selenate glutathione reductase (SELGTHR)
   4 Reduced glutathione + selenite + 2 H+ => Oxidized glutathione + Selenodiglutathione + 3 H2O  (cytosol)

86. selenate glutathione reductase II (SELGTHR2)
   H+ + Selenodiglutathione + NADPH => Glutathiolselenolate + Reduced glutathione + NADP+  (cytosol)

87. selenate glutathione reductase III (SELGTHR3)
   Glutathiolselenolate + NADPH => Selenide + Reduced glutathione + NADP+  (cytosol)

88. arsenate reductase (ASR), EC 1.20.4.1
   2 Reduced glutathione + arsenate => arsenite + Oxidized glutathione + H2O  (cytosol)
   Genes: ECS88_3908 and ECS88_1078

89. selenite transport via proton symport (periplasm) (SLNTtpp)
   selenite [periplasm] + H+ [periplasm] => selenite [cytosol] + H+ [cytosol]
   Genes: ECS88_2611 and ECS88_2614 and ECS88_2613 and ECS88_2612

90. SO2 transport via diffusion (periplasm) (SO2tpp)
   sulfur dioxide [periplasm] <=> sulfur dioxide [cytosol]
   Genes: none (spontaneous)

91. sulfate transport in via proton symport (periplasm to cytoplasm) (SO4t2pp)
   H+ [periplasm] + Sulfate [periplasm] => Sulfate [cytosol] + H+ [cytosol]
   Genes: ECS88_1274

92. sulfate transport via ABC system (periplasm) (SULabcpp), EC 3.6.3.25
   ATP [cytosol] + H2O [cytosol] + Sulfate [periplasm] => Phosphate [cytosol] + ADP [cytosol] + Sulfate [cytosol] + H+ [cytosol]
   Genes: (ECS88_2611 and ECS88_2614 and ECS88_2613 and ECS88_2612) or (ECS88_0779 and ECS88_0780 and ECS88_0781) or (ECS88_2611 and ECS88_2613 and ECS88_2612 and ECS88_4367)

93. thiosulfate transport via ABC system (periplasm) (TSULabcpp), EC 3.6.3.25
   ATP [cytosol] + Thiosulfate [periplasm] + H2O [cytosol] => Phosphate [cytosol] + Thiosulfate [cytosol] + ADP [cytosol] + H+ [cytosol]
   Genes: (ECS88_2611 and ECS88_2614 and ECS88_2613 and ECS88_2612) or (ECS88_2611 and ECS88_2613 and ECS88_2612 and ECS88_4367)

94. tungstate transport via ABC system (periplasm) (TUNGSabcpp), EC 3.6.3.55
   tungstate [periplasm] + H2O [cytosol] + ATP [cytosol] => Phosphate [cytosol] + tungstate [cytosol] + H+ [cytosol] + ADP [cytosol]
   Genes: ECS88_0779 and ECS88_0780 and ECS88_0781

95. Enterobactin secretion (ENTERtex)
   Enterochelin [periplasm] + H+ [periplasm] => Enterochelin [extracellular space] + H+ [cytosol]
   Genes: ECS88_3429

96. Salmochelin S4 Fe III transport via ABC system periplasm (SALCHS4FEabcpp)
   ATP [cytosol] + H2O [cytosol] + Salmochelin-S4-Fe-III [periplasm] => Phosphate [cytosol] + ADP [cytosol] + Salmochelin-S4-Fe-III [cytosol] + H+ [cytosol]
   Genes: ECS88_0631 and ECS88_0627 and ECS88_0629 and ECS88_0628

97. Salmochelin S4 Fe III binding spontaneous (SALCHS4FEexs)
   Fe3+ + Salmochelin-S4 => Salmochelin-S4-Fe-III  (extracellular space)
   Genes: none (spontaneous)

98. Salmochelin s2 Fe III sequestration (SALCHS2FEexs)
   Salmochelin-S2 + Fe3+ => Salmochelin-S2-Fe-III  (extracellular space)
   Genes: none (spontaneous)

99. Salmochelin s2 Fe III transport via ABC system periplasm (SALCHS2FEabcpp)
   ATP [cytosol] + Salmochelin-S2-Fe-III [periplasm] + H2O [cytosol] => Phosphate [cytosol] + ADP [cytosol] + Salmochelin-S2-Fe-III [cytosol] + H+ [cytosol]
   Genes: ECS88_0631 and ECS88_0627 and ECS88_0629 and ECS88_0628

100. Cadmium (Cd+2) ABC transporter (periplasm) (CD2abcpp), EC 3.6.3.3, 3.6.3.46
   ATP [cytosol] + H2O [cytosol] + Cadmium [cytosol] => Phosphate [cytosol] + ADP [cytosol] + H+ [cytosol] + Cadmium [periplasm]
   Genes: ECS88_3872

101. cadmium (+2) transport in via permease (no H+) (CD2tpp)
   Cadmium [periplasm] => Cadmium [cytosol]
   Genes: ECS88_3437

102. cadmium (Cd+2) transport out via proton antiport (periplasm) (CD2t3pp)
   H+ [periplasm] + Cadmium [cytosol] => Cadmium [periplasm] + H+ [cytosol]
   Genes: ECS88_4365 or ECS88_0768

103. Cobalt (Co+2) ABC transporter (periplasm) (COBALT2abcpp)
   ATP [cytosol] + H2O [cytosol] + Co2+ [cytosol] => Phosphate [cytosol] + Co2+ [periplasm] + ADP [cytosol] + H+ [cytosol]
   Genes: ECS88_3872

104. cobalt transport in via permease (no H+) (COBALT2tpp)
   Co2+ [periplasm] => Co2+ [cytosol]
   Genes: ECS88_3437 or ECS88_4242

105. cobalt (Co+2) transport out via proton antiport (periplasm) (COBALT2t3pp)
   H+ [periplasm] + Co2+ [cytosol] => Co2+ [periplasm] + H+ [cytosol]
   Genes: ECS88_0768 or ECS88_4365

106. Potassium ABC transporter (periplasm) (Kabcpp), EC 3.6.3.10, 3.6.3.12
   ATP [cytosol] + potassium [periplasm] + H2O [cytosol] => Phosphate [cytosol] + potassium [cytosol] + H+ [cytosol] + ADP [cytosol]
   Genes: (ECS88_0732 and ECS88_0731 and ECS88_0730) or (ECS88_0732 and ECS88_0731 and ECS88_0730 and ECS88_0733)

107. potassium transport out via proton antiport (periplasm) (Kt3pp)
   H+ [periplasm] + potassium [cytosol] => potassium [periplasm] + H+ [cytosol]
   Genes: ECS88_1285 or ECS88_0859 or ECS88_3739 or ECS88_0050

108. potassium transport in via proton symport (periplasm) (Kt2pp)
   H+ [periplasm] + potassium [periplasm] => potassium [cytosol] + H+ [cytosol]
   Genes: (ECS88_1437 and ECS88_3677 and ECS88_4297) or ECS88_1319 or ECS88_4169

109. manganese (Mn+2) transport out via proton antiport (periplasm) (MN2t3pp)
   H+ [periplasm] + Mn2+ [cytosol] => Mn2+ [periplasm] + H+ [cytosol]
   Genes: ECS88_4365 or ECS88_0768

110. manganese transport in via permease (no H+) (MN2tpp)
   Mn2+ [periplasm] => Mn2+ [cytosol]
   Genes: ECS88_3437

111. Nickle (Ni+2) ABC transporter (periplasm) (NI2abcpp), EC 3.6.3.24
   ATP [cytosol] + H2O [cytosol] + nickel [cytosol] => nickel [periplasm] + Phosphate [cytosol] + ADP [cytosol] + H+ [cytosol]
   Genes: ECS88_3872

112. nickel (+2) transport in via permease (no H+) (NI2tpp)
   nickel [periplasm] => nickel [cytosol]
   Genes: ECS88_4242

113. nickle (Ni+2) transport out via proton antiport (periplasm) (NI2t3pp)
   H+ [periplasm] + nickel [cytosol] => nickel [periplasm] + H+ [cytosol]
   Genes: ECS88_4365 or ECS88_0768

114. nickel transport via ABC system (uptake, periplasm) (NI2uabcpp), EC 3.6.3.24
   nickel [periplasm] + ATP [cytosol] + H2O [cytosol] => Phosphate [cytosol] + ADP [cytosol] + nickel [cytosol] + H+ [cytosol]
   Genes: (ECS88_3879 and ECS88_3880 and ECS88_3881 and ECS88_3882 and ECS88_3883) or ECS88_4832

115. nitrite transport in via proton symport, reversible (periplasm) (NO2t2rpp)
   Nitrite [periplasm] + H+ [periplasm] <=> Nitrite [cytosol] + H+ [cytosol]
   Genes: ECS88_3758 or ECS88_1293

116. nitrate transport in via nitrite antiport (periplasm) (NO3t7pp)
   Nitrate [periplasm] + Nitrite [cytosol] => Nitrate [cytosol] + Nitrite [periplasm]
   Genes: ECS88_1293

117. Zinc (Zn+2) ABC transporter, efflux (periplasm) (ZN2abcpp), EC 3.6.3.5
   ATP [cytosol] + H2O [cytosol] + Zinc [cytosol] => Phosphate [cytosol] + ADP [cytosol] + H+ [cytosol] + Zinc [periplasm]
   Genes: ECS88_3872

118. zinc transport in via permease (no H+) (ZN2tpp)
   Zinc [periplasm] => Zinc [cytosol]
   Genes: ECS88_3437

119. zinc (Zn+2) transport out via proton antiport (periplasm) (ZN2t3pp)
   H+ [periplasm] + Zinc [cytosol] => H+ [cytosol] + Zinc [periplasm]
   Genes: ECS88_4365 or ECS88_0768

120. zinc (Zn+2) transport via ABC system (periplasm) (ZNabcpp), EC 3.6.3.5
   ATP [cytosol] + H2O [cytosol] + Zinc [periplasm] => Phosphate [cytosol] + ADP [cytosol] + Zinc [cytosol] + H+ [cytosol]
   Genes: ECS88_1914 and ECS88_1916 and ECS88_1915